One subsystem of Robinsoniella_peoriensis_WT_SEED_model (LuisSoares/MMinte), a genome-scale metabolic model of Robinsoniella peoriensis: 116 reactions and 241 genes (part 2 of 2).
The model file names no subsystems; reactions are grouped by the subsystem or pathway that their identifiers have in BiGG, VMH, KEGG or MetaCyc, so a group may be only a fragment of its pathway.

61. Maltose-ABC transport, EC 3.6.3.18, 3.6.3.19, 3.A.1.1.-
   H2O [cytosol_0] + ATP [cytosol_0] + Maltose [extracellular_0] => ADP [cytosol_0] + Phosphate [cytosol_0] + H+ [cytosol_0] + Maltose [cytosol_0]
   Genes: ((fig|180332.3.peg.373 or fig|180332.3.peg.929 or fig|180332.3.peg.3144 or fig|180332.3.peg.2956 or fig|180332.3.peg.2137 or fig|180332.3.peg.649 or fig|180332.3.peg.410 or fig|180332.3.peg.4055 or fig|180332.3.peg.2149 or fig|180332.3.peg.779 or fig|180332.3.peg.971 or fig|180332.3.peg.1763 or fig|180332.3.peg.2743 or fig|180332.3.peg.3913) and (fig|180332.3.peg.409 or fig|180332.3.peg.2745 or fig|180332.3.peg.4035 or fig|180332.3.peg.4892 or fig|180332.3.peg.5789 or fig|180332.3.peg.927) and (fig|180332.3.peg.5637 or fig|180332.3.peg.5791 or fig|180332.3.peg.2744 or fig|180332.3.peg.4056 or fig|180332.3.peg.3895 or fig|180332.3.peg.411 or fig|180332.3.peg.3143 or fig|180332.3.peg.2138 or fig|180332.3.peg.928 or fig|180332.3.peg.650 or fig|180332.3.peg.3854 or fig|180332.3.peg.5262 or fig|180332.3.peg.2150)) or (fig|180332.3.peg.5086 or fig|180332.3.peg.930) or (fig|180332.3.peg.2129 and (fig|180332.3.peg.5156 or fig|180332.3.peg.1458 or fig|180332.3.peg.4255) and (fig|180332.3.peg.211 or fig|180332.3.peg.4254 or fig|180332.3.peg.2128 or fig|180332.3.peg.3102 or fig|180332.3.peg.5157)) or ((fig|180332.3.peg.809 or fig|180332.3.peg.5967 or fig|180332.3.peg.1120 or fig|180332.3.peg.5688) and (fig|180332.3.peg.1569 or fig|180332.3.peg.1460) and (fig|180332.3.peg.1571 or fig|180332.3.peg.1771 or fig|180332.3.peg.4103 or fig|180332.3.peg.3994 or fig|180332.3.peg.5199 or fig|180332.3.peg.4687 or fig|180332.3.peg.4013 or fig|180332.3.peg.1121 or fig|180332.3.peg.3704))

62. ATP phosphohydrolase polar amino acid importing, EC 3.6.3.21
   H2O [cytosol_0] + ATP [cytosol_0] + L-Glutamate [extracellular_0] => ADP [cytosol_0] + Phosphate [cytosol_0] + L-Glutamate [cytosol_0] + H+ [cytosol_0]
   Genes: fig|180332.3.peg.4723

63. Isethionate transport via ABC system
   H2O [cytosol_0] + ATP [cytosol_0] + Isethionate [extracellular_0] => ADP [cytosol_0] + Phosphate [cytosol_0] + H+ [cytosol_0] + Isethionate [cytosol_0]
   Genes: unknown gene and fig|180332.3.peg.5405 and unknown gene

64. butanesulfonate transport via ABC system
   H2O [cytosol_0] + ATP [cytosol_0] + butanesulfonate [extracellular_0] => ADP [cytosol_0] + Phosphate [cytosol_0] + H+ [cytosol_0] + butanesulfonate [cytosol_0]
   Genes: unknown gene and fig|180332.3.peg.5405 and unknown gene

65. Glycine betaine transport via ABC system, EC 3.A.1.12.-
   H2O [cytosol_0] + ATP [cytosol_0] + BET [extracellular_0] => ADP [cytosol_0] + Phosphate [cytosol_0] + H+ [cytosol_0] + BET [cytosol_0]
   Genes: fig|180332.3.peg.2729

66. formate transport in via proton symport
   Formate [extracellular_0] + H+ [extracellular_0] <=> Formate [cytosol_0] + H+ [cytosol_0]
   Genes: fig|180332.3.peg.4968 or fig|180332.3.peg.2840

67. Gly-Try ABC transporters, EC 3.A.1.5.-
   H2O [cytosol_0] + ATP [cytosol_0] + Gly-Tyr [extracellular_0] => ADP [cytosol_0] + Phosphate [cytosol_0] + H+ [cytosol_0] + Gly-Tyr [cytosol_0]
   Genes: (fig|180332.3.peg.612 or fig|180332.3.peg.4729) or (fig|180332.3.peg.614 or fig|180332.3.peg.2117) or (fig|180332.3.peg.613 or fig|180332.3.peg.4747) or (fig|180332.3.peg.2867 or fig|180332.3.peg.2547) or fig|180332.3.peg.2119

68. sulfate transporting ATPase, EC 3.6.3.25
   H2O [cytosol_0] + ATP [cytosol_0] + Sulfate [extracellular_0] => ADP [cytosol_0] + Phosphate [cytosol_0] + Sulfate [cytosol_0] + H+ [cytosol_0]
   Genes: fig|180332.3.peg.3083 and fig|180332.3.peg.3081 and fig|180332.3.peg.3084 and fig|180332.3.peg.3082

69. ATP phosphohydrolase ferric ion transporting, EC 3.6.3.30, 7.2.2.e
   H2O [cytosol_0] + ATP [cytosol_0] + fe3 [extracellular_0] => ADP [cytosol_0] + Phosphate [cytosol_0] + H+ [cytosol_0] + fe3 [cytosol_0]
   Genes: unknown gene

70. Proton sodium antiport
   H+ [cytosol_0] + Na+ [extracellular_0] <=> H+ [extracellular_0] + Na+ [cytosol_0]
   Genes: (fig|180332.3.peg.3199 or fig|180332.3.peg.2760) or (unknown gene and (fig|180332.3.peg.3199 or fig|180332.3.peg.2760))

71. nonpolar amino acid transporting ATPase, EC 3.6.3.22
   H2O [cytosol_0] + ATP [cytosol_0] + L-Proline [extracellular_0] => ADP [cytosol_0] + Phosphate [cytosol_0] + H+ [cytosol_0] + L-Proline [cytosol_0]
   Genes: fig|180332.3.peg.2729

72. cobalt transport in/out via permease (no H+)
   Co2+ [cytosol_0] <=> Co2+ [extracellular_0]
   Genes: fig|180332.3.peg.114 or fig|180332.3.peg.3381

73. Mercury (Hg+2) ABC transporter
   H2O [cytosol_0] + ATP [cytosol_0] + Hg2+ [cytosol_0] => ADP [cytosol_0] + Phosphate [cytosol_0] + H+ [cytosol_0] + Hg2+ [extracellular_0]
   Genes: fig|180332.3.peg.1406 or fig|180332.3.peg.5221 or fig|180332.3.peg.3222 or fig|180332.3.peg.3126 or fig|180332.3.peg.3947

74. oligopeptide transporting ATPase, EC 3.6.3.23, 3.A.1.5.-
   H2O [cytosol_0] + ATP [cytosol_0] + Ala-Leu [extracellular_0] => ADP [cytosol_0] + Phosphate [cytosol_0] + H+ [cytosol_0] + Ala-Leu [cytosol_0]
   Genes: (fig|180332.3.peg.612 or fig|180332.3.peg.4729) or (fig|180332.3.peg.614 or fig|180332.3.peg.2117) or (fig|180332.3.peg.613 or fig|180332.3.peg.4747) or (fig|180332.3.peg.2867 or fig|180332.3.peg.2547) or fig|180332.3.peg.2119

75. ethanolamine transport in/out via proton symport, EC 2.A.3.5.-
   H+ [extracellular_0] + Aminoethanol [extracellular_0] <=> H+ [cytosol_0] + Aminoethanol [cytosol_0]
   Genes: fig|180332.3.peg.2785 or fig|180332.3.peg.305

76. cysteate transport via ABC system
   H2O [cytosol_0] + ATP [cytosol_0] + L-Cysteate [extracellular_0] => ADP [cytosol_0] + Phosphate [cytosol_0] + H+ [cytosol_0] + L-Cysteate [cytosol_0]
   Genes: unknown gene and fig|180332.3.peg.5405 and unknown gene

77. oligopeptide transporting ATPase, EC 3.6.3.23
   H2O [cytosol_0] + ATP [cytosol_0] + gly-asp-L [extracellular_0] => ADP [cytosol_0] + Phosphate [cytosol_0] + H+ [cytosol_0] + gly-asp-L [cytosol_0]
   Genes: (fig|180332.3.peg.612 or fig|180332.3.peg.4729) or (fig|180332.3.peg.614 or fig|180332.3.peg.2117) or (fig|180332.3.peg.613 or fig|180332.3.peg.4747) or (fig|180332.3.peg.2867 or fig|180332.3.peg.2547) or fig|180332.3.peg.2119

78. phosphate transport inout via three Na symporter, EC 2.A.58.-.-
   Phosphate [extracellular_0] + 3 Na+ [extracellular_0] <=> Phosphate [cytosol_0] + 3 Na+ [cytosol_0]
   Genes: fig|180332.3.peg.4535 or fig|180332.3.peg.1140 or fig|180332.3.peg.4567

79. MOPS transport via ABC system
   H2O [cytosol_0] + ATP [cytosol_0] + MOPS [extracellular_0] => ADP [cytosol_0] + Phosphate [cytosol_0] + H+ [cytosol_0] + MOPS [cytosol_0]
   Genes: unknown gene and fig|180332.3.peg.5405 and unknown gene

80. Hypoxanthine ion-coupled transport
   H+ [extracellular_0] + HYXN [extracellular_0] <=> H+ [cytosol_0] + HYXN [cytosol_0]
   Genes: fig|180332.3.peg.5708 or fig|180332.3.peg.2329 or fig|180332.3.peg.51

81. sulfoacetate transport via ABC system
   H2O [cytosol_0] + ATP [cytosol_0] + Sulfoacetate [extracellular_0] => ADP [cytosol_0] + Phosphate [cytosol_0] + H+ [cytosol_0] + Sulfoacetate [cytosol_0]
   Genes: unknown gene and fig|180332.3.peg.5405 and unknown gene

82. Dipeptide transport via ABC system (gly-pro-L), EC 3.A.1.5.-
   H2O [cytosol_0] + ATP [cytosol_0] + gly-pro-L [extracellular_0] => ADP [cytosol_0] + Phosphate [cytosol_0] + H+ [cytosol_0] + gly-pro-L [cytosol_0]
   Genes: (fig|180332.3.peg.612 or fig|180332.3.peg.4729) or (fig|180332.3.peg.614 or fig|180332.3.peg.2117) or (fig|180332.3.peg.613 or fig|180332.3.peg.4747) or (fig|180332.3.peg.2867 or fig|180332.3.peg.2547) or fig|180332.3.peg.2119

83. thiosulfate transport via ABC system, EC 3.6.3.25, 7.3.2.d
   H2O [cytosol_0] + ATP [cytosol_0] + H2S2O3 [extracellular_0] => ADP [cytosol_0] + Phosphate [cytosol_0] + H+ [cytosol_0] + H2S2O3 [cytosol_0]
   Genes: fig|180332.3.peg.3084 or fig|180332.3.peg.3081

84. maltohexaose transport via ABC system
   H2O [cytosol_0] + ATP [cytosol_0] + Maltohexaose [extracellular_0] => ADP [cytosol_0] + Phosphate [cytosol_0] + H+ [cytosol_0] + Maltohexaose [cytosol_0]
   Genes: (fig|180332.3.peg.809 or fig|180332.3.peg.5967 or fig|180332.3.peg.1120 or fig|180332.3.peg.5688) or (fig|180332.3.peg.1571 or fig|180332.3.peg.1771 or fig|180332.3.peg.4103 or fig|180332.3.peg.3994 or fig|180332.3.peg.5199 or fig|180332.3.peg.4687 or fig|180332.3.peg.4013 or fig|180332.3.peg.1121 or fig|180332.3.peg.3704) or (fig|180332.3.peg.1569 or fig|180332.3.peg.1460)

85. Gly-Leu ABC transporters, EC 3.A.1.5.-
   H2O [cytosol_0] + ATP [cytosol_0] + Gly-Leu [extracellular_0] => ADP [cytosol_0] + Phosphate [cytosol_0] + H+ [cytosol_0] + Gly-Leu [cytosol_0]
   Genes: (fig|180332.3.peg.612 or fig|180332.3.peg.4729) or (fig|180332.3.peg.614 or fig|180332.3.peg.2117) or (fig|180332.3.peg.613 or fig|180332.3.peg.4747) or (fig|180332.3.peg.2867 or fig|180332.3.peg.2547) or fig|180332.3.peg.2119

86. nonpolar amino acid transporting ATPase, EC 3.6.3.22
   H2O [cytosol_0] + ATP [cytosol_0] + L-Isoleucine [extracellular_0] => ADP [cytosol_0] + Phosphate [cytosol_0] + H+ [cytosol_0] + L-Isoleucine [cytosol_0]
   Genes: fig|180332.3.peg.5337 or fig|180332.3.peg.5333 or fig|180332.3.peg.5335 or fig|180332.3.peg.5336 or fig|180332.3.peg.5334

87. Biotin ABC transporter
   H2O [cytosol_0] + ATP [cytosol_0] + BIOT [extracellular_0] => ADP [cytosol_0] + Phosphate [cytosol_0] + H+ [cytosol_0] + BIOT [cytosol_0]
   Genes: fig|180332.3.peg.214 or fig|180332.3.peg.2193

88. potassium transport out via proton antiport, EC 2.A.37.-.-
   H+ [extracellular_0] + K+ [cytosol_0] <=> H+ [cytosol_0] + K+ [extracellular_0]
   Genes: (fig|180332.3.peg.525 or fig|180332.3.peg.4355) or (fig|180332.3.peg.403 or fig|180332.3.peg.2854) or (fig|180332.3.peg.2853 or fig|180332.3.peg.3187 or fig|180332.3.peg.4354 or fig|180332.3.peg.402) or fig|180332.3.peg.1043

89. O2 transport via diffusion
   O2 [extracellular_0] <=> O2 [cytosol_0]
   Genes: unknown gene

90. Vitamin ABC transport
   H2O [cytosol_0] + ATP [cytosol_0] + Vitamin B12 [extracellular_0] => ADP [cytosol_0] + Phosphate [cytosol_0] + H+ [cytosol_0] + Vitamin B12 [cytosol_0]
   Genes: fig|180332.3.peg.2552 and fig|180332.3.peg.2553 and (fig|180332.3.peg.4987 or fig|180332.3.peg.2554)

91. Dipeptide transport via ABC system (gly-glu)
   H2O [cytosol_0] + ATP [cytosol_0] + gly-glu-L [extracellular_0] => ADP [cytosol_0] + Phosphate [cytosol_0] + H+ [cytosol_0] + gly-glu-L [cytosol_0]
   Genes: (fig|180332.3.peg.612 or fig|180332.3.peg.4729) or (fig|180332.3.peg.614 or fig|180332.3.peg.2117) or (fig|180332.3.peg.613 or fig|180332.3.peg.4747) or (fig|180332.3.peg.2867 or fig|180332.3.peg.2547) or fig|180332.3.peg.2119

92. L-valine transport in via proton symport
   H+ [extracellular_0] + L-Valine [extracellular_0] <=> H+ [cytosol_0] + L-Valine [cytosol_0]
   Genes: fig|180332.3.peg.3124

93. methanesulfonate transport via ABC system
   H2O [cytosol_0] + ATP [cytosol_0] + methanesulfonate [extracellular_0] => ADP [cytosol_0] + Phosphate [cytosol_0] + H+ [cytosol_0] + methanesulfonate [cytosol_0]
   Genes: unknown gene and fig|180332.3.peg.5405 and unknown gene

94. oligopeptide transporting ATPase, EC 3.6.3.23, 3.A.1.5.-
   H2O [cytosol_0] + ATP [cytosol_0] + Ala-Gln [extracellular_0] => ADP [cytosol_0] + Phosphate [cytosol_0] + H+ [cytosol_0] + Ala-Gln [cytosol_0]
   Genes: (fig|180332.3.peg.612 or fig|180332.3.peg.4729) or (fig|180332.3.peg.614 or fig|180332.3.peg.2117) or (fig|180332.3.peg.613 or fig|180332.3.peg.4747) or (fig|180332.3.peg.2867 or fig|180332.3.peg.2547) or fig|180332.3.peg.2119

95. Uracil permease, EC 2.A.40.-.-
   H+ [extracellular_0] + Uracil [extracellular_0] <=> H+ [cytosol_0] + Uracil [cytosol_0]
   Genes: fig|180332.3.peg.2798

96. Dipeptide transport via ABC system (met-ala), EC 3.A.1.5.-
   H2O [cytosol_0] + ATP [cytosol_0] + met-L-ala-L [extracellular_0] => ADP [cytosol_0] + Phosphate [cytosol_0] + H+ [cytosol_0] + met-L-ala-L [cytosol_0]
   Genes: (fig|180332.3.peg.612 or fig|180332.3.peg.4729) or (fig|180332.3.peg.614 or fig|180332.3.peg.2117) or (fig|180332.3.peg.613 or fig|180332.3.peg.4747) or (fig|180332.3.peg.2867 or fig|180332.3.peg.2547) or fig|180332.3.peg.2119

97. nonpolar amino acid transporting ATPase, EC 3.6.3.22
   H2O [cytosol_0] + ATP [cytosol_0] + L-Valine [extracellular_0] => ADP [cytosol_0] + Phosphate [cytosol_0] + H+ [cytosol_0] + L-Valine [cytosol_0]
   Genes: fig|180332.3.peg.5337 or fig|180332.3.peg.5333 or fig|180332.3.peg.5335 or fig|180332.3.peg.5336 or fig|180332.3.peg.5334

98. Dipeptide transport via ABC system (gly-asn), EC 3.A.1.5.-
   H2O [cytosol_0] + ATP [cytosol_0] + gly-asn-L [extracellular_0] => ADP [cytosol_0] + Phosphate [cytosol_0] + H+ [cytosol_0] + gly-asn-L [cytosol_0]
   Genes: (fig|180332.3.peg.612 or fig|180332.3.peg.4729) or (fig|180332.3.peg.614 or fig|180332.3.peg.2117) or (fig|180332.3.peg.613 or fig|180332.3.peg.4747) or (fig|180332.3.peg.2867 or fig|180332.3.peg.2547) or fig|180332.3.peg.2119

99. Potassium uptake, EC 1.A.1.-.-
   K+ [extracellular_0] <=> K+ [cytosol_0]
   Genes: fig|180332.3.peg.1202

100. oligopeptide transporting ATPase, EC 3.6.3.23, 3.A.1.5.-
   H2O [cytosol_0] + ATP [cytosol_0] + Ala-His [extracellular_0] => ADP [cytosol_0] + Phosphate [cytosol_0] + H+ [cytosol_0] + Ala-His [cytosol_0]
   Genes: (fig|180332.3.peg.612 or fig|180332.3.peg.4729) or (fig|180332.3.peg.614 or fig|180332.3.peg.2117) or (fig|180332.3.peg.613 or fig|180332.3.peg.4747) or (fig|180332.3.peg.2867 or fig|180332.3.peg.2547) or fig|180332.3.peg.2119

101. CO2 transporter via diffusion
   CO2 [extracellular_0] <=> CO2 [cytosol_0]
   Genes: unknown gene

102. D-Glucose-ABC transport, EC 7.5.2.-
   H2O [cytosol_0] + ATP [cytosol_0] + D-Glucose [extracellular_0] => ADP [cytosol_0] + Phosphate [cytosol_0] + D-Glucose [cytosol_0] + H+ [cytosol_0]
   Genes: ((fig|180332.3.peg.373 or fig|180332.3.peg.929 or fig|180332.3.peg.3144 or fig|180332.3.peg.2956 or fig|180332.3.peg.2137 or fig|180332.3.peg.649 or fig|180332.3.peg.410 or fig|180332.3.peg.4055 or fig|180332.3.peg.2149 or fig|180332.3.peg.779 or fig|180332.3.peg.971 or fig|180332.3.peg.1763 or fig|180332.3.peg.2743 or fig|180332.3.peg.3913) and (fig|180332.3.peg.409 or fig|180332.3.peg.2745 or fig|180332.3.peg.4035 or fig|180332.3.peg.4892 or fig|180332.3.peg.5789 or fig|180332.3.peg.927) and (fig|180332.3.peg.5637 or fig|180332.3.peg.5791 or fig|180332.3.peg.2744 or fig|180332.3.peg.4056 or fig|180332.3.peg.3895 or fig|180332.3.peg.411 or fig|180332.3.peg.3143 or fig|180332.3.peg.2138 or fig|180332.3.peg.928 or fig|180332.3.peg.650 or fig|180332.3.peg.3854 or fig|180332.3.peg.5262 or fig|180332.3.peg.2150)) or (fig|180332.3.peg.5086 or fig|180332.3.peg.930)

103. L-lysine reversible transport via proton symport
   H+ [extracellular_0] + L-Lysine [extracellular_0] => H+ [cytosol_0] + L-Lysine [cytosol_0]
   Genes: unknown gene

104. Trimetaphosphate transport in via proton symport
   H+ [extracellular_0] + Thiamine phosphate [extracellular_0] => H+ [cytosol_0] + Thiamine phosphate [cytosol_0]
   Genes: unknown gene

105. Heme transport via ABC system
   Heme [extracellular_0] + H2O [cytosol_0] + ATP [cytosol_0] => H+ [cytosol_0] + Heme [cytosol_0] + Phosphate [cytosol_0] + ADP [cytosol_0]
   Genes: unknown gene

106. chlorideion transport out via diffusion
   Cl- [extracellular_0] => Cl- [cytosol_0]
   Genes: unknown gene

107. calcium transport in/out via proton antiporter, EC 2.A.19.-.-
   H+ [cytosol_0] + Ca2+ [extracellular_0] => H+ [extracellular_0] + Ca2+ [cytosol_0]
   Genes: unknown gene

108. manganese transport in via proton symport, EC 2.A.55.-.-
   H+ [extracellular_0] + Mn2+ [extracellular_0] => H+ [cytosol_0] + Mn2+ [cytosol_0]
   Genes: unknown gene

109. Copper transport via ABC system
   H2O [cytosol_0] + ATP [cytosol_0] + Cu2+ [extracellular_0] => ADP [cytosol_0] + Phosphate [cytosol_0] + Cu2+ [cytosol_0] + H+ [cytosol_0]
   Genes: fig|180332.3.peg.1406 or fig|180332.3.peg.5221 or fig|180332.3.peg.3222 or fig|180332.3.peg.3126 or fig|180332.3.peg.3947

110. Copper transporting ATPase, EC 3.6.3.-, 3.6.3.4, 3.A.3.-.-
   H2O [cytosol_0] + ATP [cytosol_0] + Cu2+ [cytosol_0] => ADP [cytosol_0] + Phosphate [cytosol_0] + Cu2+ [extracellular_0] + H+ [cytosol_0]
   Genes: fig|180332.3.peg.1406 or fig|180332.3.peg.5221 or fig|180332.3.peg.3222 or fig|180332.3.peg.3126 or fig|180332.3.peg.3947

111. zinc transport via ABC system, EC 3.A.1.15.-, 7.2.2.s
   H2O [cytosol_0] + ATP [cytosol_0] + Zn2+ [extracellular_0] => ADP [cytosol_0] + Phosphate [cytosol_0] + Zn2+ [cytosol_0] + H+ [cytosol_0]
   Genes: fig|180332.3.peg.2621 and unknown genes

112. ZN2t4
   Zn2+ [cytosol_0] + H+ [extracellular_0] + K+ [extracellular_0] <=> Zn2+ [extracellular_0] + H+ [cytosol_0] + K+ [cytosol_0]
   Genes: fig|180332.3.peg.767

113. Mg2 importing ATPase, EC 3.6.3.2, 7.2.2.m
   H2O [cytosol_0] + ATP [cytosol_0] + Mg [extracellular_0] => ADP [cytosol_0] + Phosphate [cytosol_0] + H+ [cytosol_0] + Mg [cytosol_0]
   Genes: unknown gene

114. magnesium transport in/out via permease (no H+), EC 1.A.35.-.-
   Mg [cytosol_0] <=> Mg [extracellular_0]
   Genes: fig|180332.3.peg.114 or fig|180332.3.peg.3381

115. monosaccharide transporting ATPase, EC 3.6.3.17
   H2O [cytosol_0] + ATP [cytosol_0] + D-Ribose [extracellular_0] => ADP [cytosol_0] + Phosphate [cytosol_0] + H+ [cytosol_0] + D-Ribose [cytosol_0]
   Genes: (fig|180332.3.peg.2241 or fig|180332.3.peg.2766 or fig|180332.3.peg.2533 or fig|180332.3.peg.1348 or fig|180332.3.peg.1386) and (fig|180332.3.peg.2539 or fig|180332.3.peg.5522 or fig|180332.3.peg.5816 or fig|180332.3.peg.1087 or fig|180332.3.peg.3183 or fig|180332.3.peg.2767 or fig|180332.3.peg.3674 or fig|180332.3.peg.201 or fig|180332.3.peg.2234 or fig|180332.3.peg.4146 or fig|180332.3.peg.1385 or fig|180332.3.peg.3595 or fig|180332.3.peg.5838 or fig|180332.3.peg.2095 or fig|180332.3.peg.2754 or fig|180332.3.peg.3860 or fig|180332.3.peg.4082 or fig|180332.3.peg.3931 or fig|180332.3.peg.181 or fig|180332.3.peg.1350 or fig|180332.3.peg.981 or fig|180332.3.peg.4297 or fig|180332.3.peg.5808 or fig|180332.3.peg.2943 or fig|180332.3.peg.772 or fig|180332.3.peg.2242) and (fig|180332.3.peg.5698 or fig|180332.3.peg.771 or fig|180332.3.peg.5815 or fig|180332.3.peg.4081 or fig|180332.3.peg.4296 or fig|180332.3.peg.3859 or fig|180332.3.peg.2753 or fig|180332.3.peg.982 or fig|180332.3.peg.1791 or fig|180332.3.peg.2094 or fig|180332.3.peg.5809 or fig|180332.3.peg.200 or fig|180332.3.peg.2538 or fig|180332.3.peg.2769 or fig|180332.3.peg.5890 or fig|180332.3.peg.3184 or fig|180332.3.peg.1351 or fig|180332.3.peg.3596 or fig|180332.3.peg.2942 or fig|180332.3.peg.5836 or fig|180332.3.peg.863) and (fig|180332.3.peg.2092 or fig|180332.3.peg.1143)

116. D-ribose transport out via ABC system, EC 3.A.1.2.-
   H2O [cytosol_0] + ATP [cytosol_0] + D-Ribose [cytosol_0] => ADP [cytosol_0] + Phosphate [cytosol_0] + H+ [cytosol_0] + D-Ribose [extracellular_0]
   Genes: (fig|180332.3.peg.2241 or fig|180332.3.peg.2766 or fig|180332.3.peg.2533 or fig|180332.3.peg.1348 or fig|180332.3.peg.1386) and (fig|180332.3.peg.2539 or fig|180332.3.peg.5522 or fig|180332.3.peg.5816 or fig|180332.3.peg.1087 or fig|180332.3.peg.3183 or fig|180332.3.peg.2767 or fig|180332.3.peg.3674 or fig|180332.3.peg.201 or fig|180332.3.peg.2234 or fig|180332.3.peg.4146 or fig|180332.3.peg.1385 or fig|180332.3.peg.3595 or fig|180332.3.peg.5838 or fig|180332.3.peg.2095 or fig|180332.3.peg.2754 or fig|180332.3.peg.3860 or fig|180332.3.peg.4082 or fig|180332.3.peg.3931 or fig|180332.3.peg.181 or fig|180332.3.peg.1350 or fig|180332.3.peg.981 or fig|180332.3.peg.4297 or fig|180332.3.peg.5808 or fig|180332.3.peg.2943 or fig|180332.3.peg.772 or fig|180332.3.peg.2242) and (fig|180332.3.peg.5698 or fig|180332.3.peg.771 or fig|180332.3.peg.5815 or fig|180332.3.peg.4081 or fig|180332.3.peg.4296 or fig|180332.3.peg.3859 or fig|180332.3.peg.2753 or fig|180332.3.peg.982 or fig|180332.3.peg.1791 or fig|180332.3.peg.2094 or fig|180332.3.peg.5809 or fig|180332.3.peg.200 or fig|180332.3.peg.2538 or fig|180332.3.peg.2769 or fig|180332.3.peg.5890 or fig|180332.3.peg.3184 or fig|180332.3.peg.1351 or fig|180332.3.peg.3596 or fig|180332.3.peg.2942 or fig|180332.3.peg.5836 or fig|180332.3.peg.863) and (fig|180332.3.peg.2092 or fig|180332.3.peg.1143)

Subsystem: Transport